Histidine degradation in Homo sapiens
Subsystem of S1SBMLmodel (Benjamin-Reyes-S/MitoCore-curation-workflow), a genome-scale metabolic model of Homo sapiens. It holds 4 reactions and 4 genes.

- L-Histidine -> Ammonia + Urocanate in the cytosol. HISD L-Histidine --> Urocanate + Ammonia (EC 4.3.1.3), encoded by HAL.
- H2O + Urocanate -> 4-Imidazolone-5-propanoate in the cytosol. URCN Urocanate + H2O --> 4-Imidazolone-5-propanoate (EC 4.2.1.49), encoded by UROC1.
- H2O + 4-Imidazolone-5-propanoate -> H + N-Formimino-L-glutamate in the cytosol. IZPN 4-Imidazolone-5-propanoate + H2O --> N-Formimino-L-glutamate (EC 3.5.2.7), encoded by AMDHD1.
- H + Tetrahydrofolate + N-Formimino-L-glutamate <-> L-Glutamate + 5-Formiminotetrahydrofolate in the cytosol. GluForTx 5-Formiminotetrahydrofolate + L-Glutamate --> Tetrahydrofolate + N-Formimino-L-glutamate (EC 2.1.2.5, 4.3.1.4), encoded by FTCD.